Cardiolipin Biosynthesis CL(i-12:0/18:2(9Z,11Z)/a-21:0/a-17:0) (SMP0049197, PW050105)

Organism: Homo sapiens
Category: Disease

Summary
Cardiolipin (CL) is an important component of the inner mitochondrial membrane where it constitutes about 20% of the total lipid composition. It is essential for the optimal function of numerous enzymes that are involved in mitochondrial energy metabolism. (Wikipedia) Cardiolipin biosynthesis occurs mainly in the mitochondria, but there also exists an alternative synthesis route for CDP-diacylglycerol that takes place in the endoplasmic reticulum. This second route may supplement this pathway. All membrane-localized enzymes are coloured dark green in the image. First, dihydroxyacetone phosphate (or glycerone phosphate) from glycolysis is used by the cytosolic enzyme glycerol-3-phosphate dehydrogenase [NAD(+)] to synthesize sn-glycerol 3-phosphate. Second, the mitochondrial outer membrane enzyme glycerol-3-phosphate acyltransferase esterifies an acyl-group to the sn-1 position of sn-glycerol 3-phosphate to form 1-acyl-sn-glycerol 3-phosphate (lysophosphatidic acid or LPA). Third, the enzyme 1-acyl-sn-glycerol-3-phosphate acyltransferase converts LPA into phosphatidic acid (PA or 1,2-diacyl-sn-glycerol 3-phosphate) by esterifying an acyl-group to the sn-2 position of the glycerol backbone. PA is then transferred to the inner mitochondrial membrane to continue cardiolipin synthesis. Fourth, magnesium-dependent phosphatidate cytidylyltransferase catalyzes the conversion of PA into CDP-diacylglycerol. Fifth, CDP-diacylglycerol--glycerol-3-phosphate 3-phosphatidyltransferase synthesizes phosphatidylglycerophosphate (PGP). Sixth, phosphatidylglycerophosphatase and protein-tyrosine phosphatase dephosphorylates PGP to form phosphatidylglycerol (PG). Last, cardiolipin synthase catalyzes the synthesis of cardiolipin by transferring a phosphatidyl group from a second CDP-diacylglycerol to PG. It requires a divalent metal cation cofactor. Newly synthesized cardiolipins undergo remodeling, a process carried out by the enzyme tafazzin. A mutated tafazzin gene disrupts this post-synthetic remodeling and causes Barth syndrome (BTHS), an X-linked human disease (PMID: 16973164). BTHS patients seem to lack acyl specificity and consequently, many potential cardiolipin species can exist (PMID: 16226238).

Steps
1. NADH + Dihydroxyacetone phosphate + Hydrogen Ion => NAD + Glycerol 3-phosphate; catalyst: Glycerol-3-phosphate dehydrogenase [NAD(+)], cytoplasmic (GPD1)
2. Isododecanoyl-CoA + Glycerol 3-phosphate => Coenzyme A + LPA(i-12:0/0:0); catalyst: Glycerol-3-phosphate acyltransferase 1, mitochondrial (GPAM)
3. LPA(i-12:0/0:0) + (9Z,11Z)-Octadecadienoyl-CoA => Coenzyme A + PA(i-12:0/18:2(9Z,11Z)); catalyst: 1-acyl-sn-glycerol-3-phosphate acyltransferase epsilon (AGPAT5)
4. Cytidine triphosphate + PA(i-12:0/18:2(9Z,11Z)) => CDP-DG(i-12:0/18:2(9Z,11Z)) + Pyrophosphate; catalyst: Phosphatidate cytidylyltransferase 2 (CDS2); EC 2.7.7.41
5. CDP-DG(i-12:0/18:2(9Z,11Z)) + Glycerol 3-phosphate => Cytidine monophosphate + PGP(i-12:0/18:2(9Z,11Z)); catalyst: CDP-diacylglycerol--glycerol-3-phosphate 3-phosphatidyltransferase, mitochondrial (PGS1); EC 2.7.8.5
6. PGP(i-12:0/18:2(9Z,11Z)) + Water => PG(i-12:0/18:2(9Z,11Z)) + Phosphate; catalyst: Phosphatidylglycerophosphatase and protein-tyrosine phosphatase 1 (PTPMT1)
7. CDP-DG(a-21:0/a-17:0) + PG(i-12:0/18:2(9Z,11Z)) => Cytidine monophosphate + CL(i-12:0/18:2(9Z,11Z)/a-21:0/a-17:0); catalyst: Cardiolipin synthase (CRLS1)

Linked pathways
Glycolysis via Dihydroxyacetone phosphate

Proteins
Phosphatidate cytidylyltransferase 2 (CDS2, O95674); Cardiolipin synthase (CRLS1, Q9UJA2); CDP-diacylglycerol--glycerol-3-phosphate 3-phosphatidyltransferase, mitochondrial (PGS1, Q32NB8); Glycerol-3-phosphate acyltransferase 1, mitochondrial (GPAM, Q9HCL2); Glycerol-3-phosphate dehydrogenase [NAD(+)], cytoplasmic (GPD1, P21695); Phosphatidylglycerophosphatase and protein-tyrosine phosphatase 1 (PTPMT1, Q8WUK0); 1-acyl-sn-glycerol-3-phosphate acyltransferase epsilon (AGPAT5, Q9NUQ2)

Metabolites
(9Z,11Z)-Octadecadienoyl-CoA; CDP-DG(a-21:0/a-17:0); CDP-DG(i-12:0/18:2(9Z,11Z)); CL(i-12:0/18:2(9Z,11Z)/a-21:0/a-17:0); Coenzyme A; Cytidine monophosphate; Cytidine triphosphate; Dihydroxyacetone phosphate; Glycerol 3-phosphate; Hydrogen Ion; Isododecanoyl-CoA; LPA(i-12:0/0:0); NAD; NADH; PA(i-12:0/18:2(9Z,11Z)); PG(i-12:0/18:2(9Z,11Z)); PGP(i-12:0/18:2(9Z,11Z)); Phosphate; Pyrophosphate; Water

References
PMID 16678169, PMID 21173190, PMID 22409430, PMID 18238778, PMID 16460752, PMID 24549054, PMID 7772607, PMID 14702039, PMID 17974005